One subsystem of Lactobacillus agilis strain UMNLA7 (Tjmoutinho/Lactobacillus), a genome-scale metabolic model of Ligilactobacillus agilis: 3 reactions and 6 genes.
The model file names no subsystems; reactions are grouped by the subsystem or pathway that their identifiers have in BiGG, VMH, KEGG or MetaCyc, so a group may be only a fragment of its pathway.

1. ATP:D-fructose-6-phosphate 1-phosphotransferase, EC 2.7.1.11
   ATP + D-fructose-6-phosphate <-> ADP + H+ + D-fructose-1,6-bisphosphate  (cytosol)
   Genes: 1601_._6_._peg_._1902 or (1601_._6_._peg_._14 or 1601_._6_._peg_._256)

2. D-Fructose-1,6-bisphosphate 1-phosphohydrolase, EC 3.1.3.11
   H2O + D-fructose-1,6-bisphosphate -> Phosphate + D-fructose-6-phosphate  (cytosol)
   Genes: 1601_._6_._peg_._1150 or 1601_._6_._peg_._1488

3. D-fructose-1,6-bisphosphate D-glyceraldehyde-3-phosphate-lyase (glycerone-phosphate-forming), EC 4.1.2.13
   D-fructose-1,6-bisphosphate <-> Glycerone-phosphate + Glyceraldehyde3-phosphate  (cytosol)
   Genes: 1601_._6_._peg_._389

Subsystem: Methane metabolism